# Cardiolipin Biosynthesis CL(a-13:0/i-22:0/a-21:0/i-19:0)[rac] (PW511677)

Organism: Homo sapiens
Category: Metabolic

## Reactions among these elements
1. Dihydroxyacetone phosphate + NADH => Glycerol 3-phosphate + NAD; catalyst: Glycerol-3-phosphate dehydrogenase [NAD(+)], cytoplasmic (GPD1)
2. Anteisotridecanoyl-CoA + Glycerol 3-phosphate => Coenzyme A + LysoPA(a-13:0/0:0); catalyst: Glycerol-3-phosphate acyltransferase (GPAM)
3. LysoPA(a-13:0/0:0) + Isodocosanoyl-CoA => PA(a-13:0/i-22:0) + Coenzyme A; catalyst: 1-Acyl-sn-glycerol-3-phosphate acyltransferase epsilon (AGPAT5)
4. Cytidine triphosphate + PA(a-13:0/i-22:0) => Pyrophosphate + CDP-DG(a-13:0/i-22:0); catalyst: Phosphatidate cytidylyltransferase 2 (CDS2)
5. CDP-DG(a-13:0/i-22:0) + Glycerol 3-phosphate => PGP(a-13:0/i-22:0) + Cytidine monophosphate; catalyst: CDP-diacylglycerol--glycerol-3-phosphate 3-phosphatidyltransferase, mitochondrial (PGS1)

## Proteins
Glycerol-3-phosphate dehydrogenase [NAD(+)], cytoplasmic (GPD1, P21695); 1-Acyl-sn-glycerol-3-phosphate acyltransferase epsilon (AGPAT5, Q9NUQ2); Phosphatidate cytidylyltransferase 2 (CDS2, O95674); CDP-diacylglycerol--glycerol-3-phosphate 3-phosphatidyltransferase, mitochondrial (PGS1, Q32NB8); Phosphatidylglycerophosphatase and protein-tyrosine phosphatase 1 (PTPMT1, Q8WUK0); Cardiolipin synthase (CRLS1, Q9UJA2); Glycerol-3-phosphate acyltransferase

## Genes in the diagram
GPAM

## Metabolites
Anteisotridecanoyl-CoA; CDP-DG(a-13:0/i-22:0); CDP-DG(a-21:0/i-19:0); Coenzyme A; Cytidine monophosphate; Cytidine triphosphate; Dihydroxyacetone phosphate; Glycerol 3-phosphate; Hydrogen Ion; Isodocosanoyl-CoA; LysoPA(a-13:0/0:0); NAD; NADH; PA(a-13:0/i-22:0); PG(16:0/16:0); PGP(a-13:0/i-22:0); Phosphate; Pyrophosphate; Water

## Description
Cardiolipin (CL) is an important component of the inner mitochondrial membrane where it constitutes about 20% of the total lipid composition. It is essential for the optimal function of numerous enzymes that are involved in mitochondrial energy metabolism (Wikipedia). Cardiolipin biosynthesis occurs mainly in the mitochondria, but there also exists an alternative synthesis route for CDP-diacylglycerol that takes place in the endoplasmic reticulum. This second route may supplement this pathway. All membrane-localized enzymes are coloured dark green in the image. First, dihydroxyacetone phosphate (or glycerone phosphate) from glycolysis is used by the cytosolic enzyme glycerol-3-phosphate dehydrogenase [NAD(+)] to synthesize sn-glycerol 3-phosphate. Second, the mitochondrial outer membrane enzyme glycerol-3-phosphate acyltransferase esterifies an acyl-group to the sn-1 position of sn-glycerol 3-phosphate to form 1-acyl-sn-glycerol 3-phosphate (lysophosphatidic acid or LPA). Third, the enzyme 1-acyl-sn-glycerol-3-phosphate acyltransferase converts LPA into phosphatidic acid (PA or 1,2-diacyl-sn-glycerol 3-phosphate) by esterifying an acyl-group to the sn-2 position of the glycerol backbone. PA is then transferred to the inner mitochondrial membrane to continue cardiolipin synthesis. Fourth, magnesium-dependent phosphatidate cytidylyltransferase catalyzes the conversion of PA into CDP-diacylglycerol. Fifth, CDP-diacylglycerol--glycerol-3-phosphate 3-phosphatidyltransferase synthesizes phosphatidylglycerophosphate (PGP). Sixth, phosphatidylglycerophosphatase and protein-tyrosine phosphatase dephosphorylates PGP to form phosphatidylglycerol (PG). Last, cardiolipin synthase catalyzes the synthesis of cardiolipin by transferring a phosphatidyl group from a second CDP-diacylglycerol to PG. It requires a divalent metal cation cofactor.

## References
PMID 16678169, PMID 21173190, PMID 22409430, PMID 18238778